# De Novo Triacylglycerol Biosynthesis TG(15:0/22:5(4Z,7Z,10Z,13Z,16Z)/18:1(9Z)) (SMP0167975)

Organism: Rattus norvegicus
Category: Metabolite Pathway / Metabolic
Propagated by homology from SMP0017441

## Description
A triglyceride (TG, triacylglycerol, TAG, or triacylglyceride) is an ester derived from glycerol and three fatty acids. Triglycerides are the main constituents of body fat in humans and other animals, as well as vegetable fat. They are also present in the blood to enable the bidirectional transference of adipose fat and blood glucose from the liver, and are a major component of human skin oils. (Wikipedia) De novo biosynthesis of triglycerides is also known as the phosphatidic acid pathway, and it is mainly associated with the liver and adipose tissue. All membrane-localized enzymes are coloured dark green in the image. First, dihydroxyacetone phosphate (or glycerone phosphate) from glycolysis is used by the cytosolic enzyme glycerol-3-phosphate dehydrogenase [NAD(+)] to synthesize sn-glycerol 3-phosphate. Second, the mitochondrial outer membrane enzyme glycerol-3-phosphate acyltransferase esterifies an acyl-group to the sn-1 position of sn-glycerol 3-phosphate to form 1-acyl-sn-glycerol 3-phosphate (lysophosphatidic acid or LPA). The next three steps are localized to the endoplasmic reticulum membrane. The enzyme 1-acyl-sn-glycerol-3-phosphate acyltransferase converts LPA into phosphatidic acid (1,2-diacyl-sn-glycerol 3-phosphate) by esterifying an acyl-group to the sn-2 position of the glycerol backbone. Next, magnesium-dependent phosphatidate phosphatase catalyzes the conversion of phosphatidic acid into diacylglycerol. Last, the enzyme diacylglycerol O-acyltransferase synthesizes triacylglycerol from diacylglycerol and a fatty acyl-CoA.

## Reactions among these elements
1. Dihydroxyacetone phosphate + NADH => Glycerol 3-phosphate + NAD; enzyme: Glycerol-3-phosphate dehydrogenase [NAD(+)], cytoplasmic
2. Pentadecanoyl-CoA + Glycerol 3-phosphate => Coenzyme A + LysoPA(15:0/0:0); enzyme: Glycerol-3-phosphate acyltransferase (Gpat2), glycerol-3-phosphate acyltransferase
3. LysoPA(15:0/0:0) + Osbondoyl-CoA => Coenzyme A + PA(15:0/22:5(4Z,7Z,10Z,13Z,16Z)); enzyme: 1-Acyl-sn-glycerol-3-phosphate acyltransferase
4. PA(15:0/22:5(4Z,7Z,10Z,13Z,16Z)) + Water => DG(15:0/22:5(4Z,7Z,10Z,13Z,16Z)/0:0) + Phosphate; enzyme: Phosphatidate phosphatase
5. DG(15:0/22:5(4Z,7Z,10Z,13Z,16Z)/0:0) + Oleoyl-CoA => TG(15:0/22:5(4Z,7Z,10Z,13Z,16Z)/18:1(9Z)) + Coenzyme A; enzyme: Diacylglycerol O-acyltransferase

## Proteins
Glycerol-3-phosphate dehydrogenase [NAD(+)], cytoplasmic (Gpd1, Q5I0F4)

## Metabolites
Coenzyme A; DG(15:0/22:5(4Z,7Z,10Z,13Z,16Z)/0:0); Dihydroxyacetone phosphate; Glycerol 3-phosphate; Hydrogen Ion; LysoPA(15:0/0:0); NAD; NADH; Oleoyl-CoA; Osbondoyl-CoA; PA(15:0/22:5(4Z,7Z,10Z,13Z,16Z)); Pentadecanoyl-CoA; Phosphate; TG(15:0/22:5(4Z,7Z,10Z,13Z,16Z)/18:1(9Z)); Water

## References
PMID 15057822, PMID 22673903